AGORA2 Enterococcus faecium UAA1280: Pyrimidine synthesis
Organism: Enterococcus faecium UAA1280
22 reactions and 15 genes.

- 2 ATP + L-glutamine + H2O + Bicarbonate -> 2 ADP + Carbamoyl phosphate + L-glutamate + 2 H+ + phosphate in the cytosol. Carbamoyl-Phosphate Synthase (Glutamine-Hydrolysing) (EC 6.3.5.5), encoded by 1158553.3.1562_1.peg or 1158553.3.1563_4.peg.
- L-aspartate + Carbamoyl phosphate -> N-Carbamoyl-L-aspartate + H+ + phosphate in the cytosol. aspartate carbamoyltransferase (EC 2.1.3.2), encoded by 1158553.3.1565_5.peg.
- (S)-dihydroorotate + H2O <-> N-Carbamoyl-L-aspartate + H+ in the cytosol. Dihydroorotase (EC 3.5.2.3), encoded by 1158553.3.1564_6.peg.
- ATP + L-glutamine + H2O + UTP -> ADP + CTP + L-glutamate + 2 H+ + phosphate in the cytosol. CTP Synthase (Glutamine) (EC 6.3.4.2), encoded by 1158553.3.2651_19.peg.
- (S)-dihydroorotate + Fumarate -> Orotate + Succinate in the cytosol. Fumarate dependent DHORD (EC 1.3.98.1), encoded by 1158553.3.1488_9.peg.
- Orotate + 5-Phospho-alpha-D-ribose 1-diphosphate -> Orotidine 5-phosphate + Diphosphate in the cytosol. Orotidine-5-phosphate pyrophosphate phosphoribosyltransferase (EC 2.4.2.10), encoded by 1158553.3.1559_14_13.peg.
- H+ + Orotidine 5-phosphate -> CO2 + UMP in the cytosol. Orotidine-5-Phosphate Decarboxylase (EC 4.1.1.23), encoded by 1158553.3.1559_14_13.peg.
- ATP + Uridine -> ADP + H+ + UMP in the cytosol. Uridine Kinase (ATP:Uridine) (EC 2.7.1.213, 2.7.1.48), encoded by UA3_RS01000.
- Cytidine + dCTP -> CMP + dCDP + H+ in the cytosol. cytidine kinase (dCTP:Cytidine) (EC 2.7.1.48), encoded by UA3_RS01000.
- Cytidine + dUTP -> CMP + dUDP + H+ in the cytosol. cytidine kinase (dUTP:Cytidine) (EC 2.7.1.48), encoded by UA3_RS01000.
- Cytidine + dATP -> CMP + dADP + H+ in the cytosol. cytidine kinase (dATP:Cytidine) (EC 2.7.1.48), encoded by UA3_RS01000.
- Cytidine + dGTP -> CMP + dGDP + H+ in the cytosol. cytidine kinase (dGTP:Cytidine) (EC 2.7.1.48), encoded by UA3_RS01000.
- Cytidine + dTTP -> CMP + dTDP + H+ in the cytosol. cytidine kinase (dTTP:Cytidine) (EC 2.7.1.48), encoded by UA3_RS01000.
- GTP + Uridine -> GDP + H+ + UMP in the cytosol. uridine kinase (GTP:Uridine) (EC 2.7.1.48), encoded by UA3_RS01000.
- ITP(3-) + Uridine -> H+ + IDP(3-) + UMP in the cytosol. uridine kinase (ITP:Uridine) (EC 2.7.1.48), encoded by UA3_RS01000.
- Uridine + UTP -> H+ + UDP + UMP in the cytosol. uridine kinase (UTP:Uridine) (EC 2.7.1.48), encoded by UA3_RS01000.
- dCTP + Uridine -> dCDP + H+ + UMP in the cytosol. uridine kinase (dCTP:Uridine) (EC 2.7.1.48), encoded by UA3_RS01000.
- dUTP + Uridine -> dUDP + H+ + UMP in the cytosol. uridine kinase (dUTP:Uridine) (EC 2.7.1.48), encoded by UA3_RS01000.
- dATP + Uridine -> dADP + H+ + UMP in the cytosol. uridine kinase (dATP:Uridine) (EC 2.7.1.48), encoded by UA3_RS01000.
- dGTP + Uridine -> dGDP + H+ + UMP in the cytosol. uridine kinase (dGTP:Uridine) (EC 2.7.1.48), encoded by UA3_RS01000.
- dTTP + Uridine -> dTDP + H+ + UMP in the cytosol. uridine kinase (dTTP:Uridine) (EC 2.7.1.48), encoded by UA3_RS01000.
- alpha-D-Ribose 5-phosphate + uracil <-> H2O + Pseudouridine 5-phosphate in the cytosol. yUMP synthetase (EC 4.2.1.70), encoded by ((UA3_RS01500 or UA3_RS00570) and UA3_RS05915) or (UA3_RS08925 and UA3_RS07680 and (UA3_RS11880 or UA3_RS00990) and unknown genes.